Limonene and pinene degradation in Streptococcus suis
Subsystem of 1307.4627 (emmamglass/PATHGENN), a genome-scale metabolic model of Streptococcus suis. It holds 4 reactions and 1 gene.
The model file names no subsystems; reactions are grouped by the subsystem or pathway that their identifiers have in BiGG, VMH, KEGG or MetaCyc, so a group may be only a fragment of its pathway.
The model names genes by KEGG entries, such as pseq:AD006_28495. These are probably homologs, not this organism's own genes.

1. limonene,NADPH:oxygen oxidoreductase, EC 1.14.13.107
   (+)-Limonene + NADPH + O2 + H+ → Limonene oxide + H2O + NADP  (cytosol)
   Genes: pseq:AD006_28495

2. (S)-limonene,NADH:oxygen oxidoreductase, EC 1.14.13.107
   Limonene + NADH + O2 + H+ → (4S)-Limonene-1,2-epoxide + H2O + NAD  (cytosol)
   Genes: pseq:AD006_28495

3. Limonene 1,2-Monooxygenase, EC 1.14.13.107
   NADH + O2 + H+ + (+)-Limonene → H2O + NAD + Limonene oxide  (cytosol)
   Genes: pseq:AD006_28495

4. (S)-limonene,NADPH:oxygen oxidoreductase, EC 1.14.13.107
   NADPH + O2 + H+ + Limonene → H2O + NADP + (4S)-Limonene-1,2-epoxide  (cytosol)
   Genes: pseq:AD006_28495